MetaCyc:L-arginine degradation VI (arginase 2 pathway) in an organism or community that the file does not name
Subsystem of Model Exported from COBRA Toolbox (emilpaulitz/PCM), a genome-scale metabolic model of an organism or community that the file does not name. It holds 3 reactions and 2 genes.

reaction | equation | compartment | EC | gene rule | PMID
R03314: (spontaneous) | L-glutamic ⇌ H2O, water + H+, proton + (S)-1-pyrroline-5-carboxylate | chloroplast | - | - | -
R00551: L-arginine amidinohydrolase | H2O, water + L-Arginine ⇌ L-Ornithine + Urea | chloroplast | 3.5.3.1 | lcl_NW_015890226.1_prot_XP_016444893.1_39904 or lcl_NW_015890226.1_prot_XP_016444894.1_39905 | -
R00667: L-ornithine:2-oxo-acid aminotransferase | alpha-Ketoglutarate, 2-Oxoglutarate + L-Ornithine + H+, proton ⇌ Glutamate + L-glutamic | chloroplast | 2.6.1.13 | - | -